Pathway: Histidine metabolism - Paenibacillus sp. CAA11
KEGG pathway pacl00340
Organism: Paenibacillus sp. CAA11 (Prokaryotes > Bacteria > Bacilli > Paenibacillus)
Derived from the reference map by orthology, which does not show that the pathway is active here.
Only part of this genome's gene assignments is listed here.
Class: Metabolism > Amino acid metabolism

Reactions:
5-(5-Phospho-D-ribosylaminoformimino)-1-(5-phosphoribosyl)-imidazole-4-carboxamide <=> N-(5'-Phospho-D-1'-ribulosylformimino)-5-amino-1-(5''-phospho-D-ribosyl)-4-imidazolecarboxamide (R04640, EC 5.3.1.16). Catalysed by phosphoribosylformimino-5-aminoimidazole carboxamide ribotide isomerase: hisA (DCC85_00815).
L-Histidinol phosphate => L-Histidinol. L-Histidinol phosphate + H2O <=> L-Histidinol + Orthophosphate (R03013, EC 3.1.3.15). Catalysed by histidinol-phosphatase (PHP family): DCC85_17725.
L-Histidinol => L-Histidinal. L-Histidinol + NAD+ <=> L-Histidinal + NADH + H+ (R03012, EC 1.1.1.23). Catalysed by histidinol dehydrogenase: hisD (DCC85_00800).
L-Histidinal => L-Histidine. L-Histidinal + H2O + NAD+ <=> L-Histidine + NADH + H+ (R01163, EC 1.1.1.23). Catalysed by histidinol dehydrogenase: hisD.

Modules complete in this genome:
Histidine biosynthesis, PRPP => histidine (M00026)
